L-isoleucine biosynthesis V in an organism or community that the file does not name
Subsystem of agita_genomic (mishakula-group/Dechloromonas_agitata_GSM), a genome-scale metabolic model of an organism or community that the file does not name. It holds 6 reactions and 6 genes.

- ATP-c0 + CoA-c0 + Acetate-c0 → PPi-c0 + H+-c0 + AMP-c0 + Acetyl-CoA-c0 in the cytosol. Acetate:CoA ligase (AMP-forming) (EC 6.2.1.1), encoded by NZ_KI912532_1_2342188_2344128 or NZ_KI912532_1_2902659_2904281 or NZ_KI912532_1_3363331_3361457 or NZ_KI912532_1_673582_671651.
- ATP-c0 + Acetate-c0 → PPi-c0 + Acetyl adenylate-c0 in the cytosol. ATP:acetate adenylyltransferase (EC 6.2.1.1), encoded by NZ_KI912532_1_2342188_2344128 or NZ_KI912532_1_2902659_2904281 or NZ_KI912532_1_3363331_3361457 or NZ_KI912532_1_673582_671651.
- CoA-c0 + Acetyl adenylate-c0 → H+-c0 + AMP-c0 + Acetyl-CoA-c0 in the cytosol. acetyl adenylate:CoA acetyltransferase (EC 6.2.1.1), encoded by NZ_KI912532_1_2342188_2344128 or NZ_KI912532_1_2902659_2904281 or NZ_KI912532_1_3363331_3361457 or NZ_KI912532_1_673582_671651.
- 2-Oxoglutarate-c0 + L-Leucine-c0 ⇌ L-Glutamate-c0 + 4MOP-c0 in the cytosol. L-Leucine:2-oxoglutarate aminotransferase (EC 2.6.1.42), encoded by NZ_KI912532_1_1054905_1054018 or NZ_KI912532_1_3609769_3610662.
- 2-Oxoglutarate-c0 + L-Valine-c0 ⇌ L-Glutamate-c0 + 3-Methyl-2-oxobutanoate-c0 in the cytosol. L-Valine:2-oxoglutarate aminotransferase (EC 2.6.1.42), encoded by NZ_KI912532_1_1054905_1054018 or NZ_KI912532_1_3609769_3610662.
- 2-Oxoglutarate-c0 + L-Isoleucine-c0 ⇌ L-Glutamate-c0 + 3MOP-c0 in the cytosol. L-Isoleucine:2-oxoglutarate aminotransferase (EC 2.6.1.42), encoded by NZ_KI912532_1_1054905_1054018 or NZ_KI912532_1_3609769_3610662.